# Cardiolipin Biosynthesis CL(8:0/12:0/16:0/a-17:0) (SMP0227111)

Organism: Homo sapiens
Category: Metabolite Pathway / Metabolic

## Reactions among these elements
1. Dihydroxyacetone phosphate + NADH => Glycerol 3-phosphate + NAD; enzyme: Glycerol-3-phosphate dehydrogenase [NAD(+)], cytoplasmic (GPD1)
2. Octanoyl-CoA + Glycerol 3-phosphate => Coenzyme A + LysoPA(8:0/0:0); enzyme: Glycerol-3-phosphate acyltransferase (GPAM)
3. LysoPA(8:0/0:0) + Lauroyl-CoA => Coenzyme A + PA(8:0/12:0); enzyme: 1-Acyl-sn-glycerol-3-phosphate acyltransferase epsilon

## Proteins
Glycerol-3-phosphate dehydrogenase [NAD(+)], cytoplasmic (GPD1, P21695); 1-Acyl-sn-glycerol-3-phosphate acyltransferase epsilon (AGPAT5, Q9NUQ2); Phosphatidate cytidylyltransferase 2 (CDS2, O95674); CDP-diacylglycerol--glycerol-3-phosphate 3-phosphatidyltransferase, mitochondrial (PGS1, Q32NB8); Phosphatidylglycerophosphatase and protein-tyrosine phosphatase 1 (PTPMT1, Q8WUK0); Cardiolipin synthase (CRLS1, Q9UJA2); Glycerol-3-phosphate acyltransferase

## Genes in the diagram
GPAM

## Metabolites
Coenzyme A; Cytidine monophosphate; Cytidine triphosphate; Dihydroxyacetone phosphate; Glycerol 3-phosphate; Hydrogen Ion; Lauroyl-CoA; LysoPA(8:0/0:0); NAD; NADH; Octanoyl-CoA; PA(8:0/12:0); PG(16:0/16:0); Phosphate; Pyrophosphate; Water

## Summary
Cardiolipin (CL) is an important component of the inner mitochondrial membrane where it constitutes about 20% of the total lipid composition. It is essential for the optimal function of numerous enzymes that are involved in mitochondrial energy metabolism (Wikipedia). Cardiolipin biosynthesis occurs mainly in the mitochondria, but there also exists an alternative synthesis route for CDP-diacylglycerol that takes place in the endoplasmic reticulum. This second route may supplement this pathway. All membrane-localized enzymes are coloured dark green in the image. First, dihydroxyacetone phosphate (or glycerone phosphate) from glycolysis is used by the cytosolic enzyme glycerol-3-phosphate dehydrogenase [NAD(+)] to synthesize sn-glycerol 3-phosphate. Second, the mitochondrial outer membrane enzyme glycerol-3-phosphate acyltransferase esterifies an acyl-group to the sn-1 position of sn-glycerol 3-phosphate to form 1-acyl-sn-glycerol 3-phosphate (lysophosphatidic acid or LPA). Third, the enzyme 1-acyl-sn-glycerol-3-phosphate acyltransferase converts LPA into phosphatidic acid (PA or 1,2-diacyl-sn-glycerol 3-phosphate) by esterifying an acyl-group to the sn-2 position of the glycerol backbone. PA is then transferred to the inner mitochondrial membrane to continue cardiolipin synthesis. Fourth, magnesium-dependent phosphatidate cytidylyltransferase catalyzes the conversion of PA into CDP-diacylglycerol. Fifth, CDP-diacylglycerol--glycerol-3-phosphate 3-phosphatidyltransferase synthesizes phosphatidylglycerophosphate (PGP). Sixth, phosphatidylglycerophosphatase and protein-tyrosine phosphatase dephosphorylates PGP to form phosphatidylglycerol (PG). Last, cardiolipin synthase catalyzes the synthesis of cardiolipin by transferring a phosphatidyl group from a second CDP-diacylglycerol to PG. It requires a divalent metal cation cofactor.

## References
PMID 16678169, PMID 21173190, PMID 22409430, PMID 16460752, PMID 24549054, PMID 7772607, PMID 14702039, PMID 17974005